iCN718 strain model 470.2908: Glutamate metabolism
Organism: Acinetobacter baumannii strain 470.2908
7 reactions and 13 genes.

- ATP C10H12N5O13P3 + L-Glutamate + Ammonium => ADP C10H12N5O10P2 + L-Glutamine + H+ + Phosphate in the cytosol. Glutamine synthetase (EC 6.3.1.2), encoded by ABAYE1126 or ABAYE1425.
- 2 ATP C10H12N5O13P3 + L-Glutamine + H2O + Bicarbonate => 2 ADP C10H12N5O10P2 + Carbamoyl phosphate + L-Glutamate + 2 H+ + Phosphate in the cytosol. Carbamoyl-phosphate synthase (glutamine-hydrolysing) (EC 6.3.5.5), encoded by carB and ABAYE0801.
- ATP C10H12N5O13P3 + L-Glutamate + TRNA (Glu) => AMP C10H12N5O7P + L-Glutamyl-tRNA(Glu) + Diphosphate in the cytosol. Glutamyl-tRNA synthetase (EC 6.1.1, 6.1.1.17, 6.1.1.24), encoded by ABAYE0277.
- ATP C10H12N5O13P3 + L-Glutamine + L-Glutamyl-tRNA(Gln) + H2O <=> ADP C10H12N5O10P2 + L-Glutaminyl-tRNA(Gln) + L-Glutamate + H+ + Phosphate in the cytosol. Glutamyl-tRNA(Gln) amidotransferase (EC 6.3.5.7), encoded by gatB and ABAYE0698 and ABAYE0699.
- ATP C10H12N5O13P3 + L-Glutamine + TRNA(Gln) => AMP C10H12N5O7P + L-Glutaminyl-tRNA(Gln) + Diphosphate in the cytosol. Glutaminyl-tRNA synthetase (EC 6.1.1.18), encoded by ABAYE1455.
- L-Glutamine + H2O => L-Glutamate + Ammonium in the cytosol. Glutaminase (EC 1.4.1.13, 1.4.7.1, 3.5.1.2), encoded by ABAYE2832 or ABAYE2188.
- 2-Oxoglutarate + L-Glutamine + H+ + NADH => 2 L-Glutamate + NAD+ in the cytosol. Glutamate synthase  NADH2 (EC 1.4.1.14), encoded by ABAYE0298 and ABAYE0299.

Genes: ABAYE1126, ABAYE1425, carB, ABAYE0801, ABAYE0277, ABAYE1455, ABAYE2832, ABAYE2188, gatB, ABAYE0698, ABAYE0699, ABAYE0298, ABAYE0299